TBepimetabat3475Balanced (celawson87/reverseEcology): NAD and NADP cofactor biosynthesis global
Organism: an organism or community that the file does not name
3 reactions and 2 genes.

reaction | equation | compartment | EC | gene rule | PMID
rxn10060: NAD kinase (dTTP) | NAD + TTP <-> NADP + dTDP | cytoplasm | 2.7.1.23 | kb|g.236063.CDS.866 | -
rxn00077: ATP:NAD+ 2'-phosphotransferase | ATP + NAD <-> ADP + NADP | cytoplasm | 2.7.1.23 | kb|g.236063.CDS.866 | -
rxn00190: Deamido-NAD+:L-glutamine amido-ligase (AMP-forming) | ATP + H2O + L-Glutamine + Deamido-NAD -> NAD + PPi + L-Glutamate + AMP | cytoplasm | 6.3.5.1 | kb|g.236063.CDS.372 | -